Cardiolipin Biosynthesis CL(a-13:0/a-21:0/a-13:0/a-13:0) (SMP0044630, PW045534)

Organism: Homo sapiens
Category: Metabolite Pathway / Disease

Summary:
Cardiolipin (CL) is an important component of the inner mitochondrial membrane where it constitutes about 20% of the total lipid composition. It is essential for the optimal function of numerous enzymes that are involved in mitochondrial energy metabolism. (Wikipedia) Cardiolipin biosynthesis occurs mainly in the mitochondria, but there also exists an alternative synthesis route for CDP-diacylglycerol that takes place in the endoplasmic reticulum. This second route may supplement this pathway. All membrane-localized enzymes are coloured dark green in the image. First, dihydroxyacetone phosphate (or glycerone phosphate) from glycolysis is used by the cytosolic enzyme glycerol-3-phosphate dehydrogenase [NAD(+)] to synthesize sn-glycerol 3-phosphate. Second, the mitochondrial outer membrane enzyme glycerol-3-phosphate acyltransferase esterifies an acyl-group to the sn-1 position of sn-glycerol 3-phosphate to form 1-acyl-sn-glycerol 3-phosphate (lysophosphatidic acid or LPA). Third, the enzyme 1-acyl-sn-glycerol-3-phosphate acyltransferase converts LPA into phosphatidic acid (PA or 1,2-diacyl-sn-glycerol 3-phosphate) by esterifying an acyl-group to the sn-2 position of the glycerol backbone. PA is then transferred to the inner mitochondrial membrane to continue cardiolipin synthesis. Fourth, magnesium-dependent phosphatidate cytidylyltransferase catalyzes the conversion of PA into CDP-diacylglycerol. Fifth, CDP-diacylglycerol--glycerol-3-phosphate 3-phosphatidyltransferase synthesizes phosphatidylglycerophosphate (PGP). Sixth, phosphatidylglycerophosphatase and protein-tyrosine phosphatase dephosphorylates PGP to form phosphatidylglycerol (PG). Last, cardiolipin synthase catalyzes the synthesis of cardiolipin by transferring a phosphatidyl group from a second CDP-diacylglycerol to PG. It requires a divalent metal cation cofactor. Newly synthesized cardiolipins undergo remodeling, a process carried out by the enzyme tafazzin. A mutated tafazzin gene disrupts this post-synthetic remodeling and causes Barth syndrome (BTHS), an X-linked human disease (PMID: 16973164). BTHS patients seem to lack acyl specificity and consequently, many potential cardiolipin species can exist (PMID: 16226238).

Steps:
1. NADH + Dihydroxyacetone phosphate + Hydrogen Ion => NAD + Glycerol 3-phosphate; catalysed by Glycerol-3-phosphate dehydrogenase [NAD(+)], cytoplasmic (GPD1)
2. Anteisotridecanoyl-CoA + Glycerol 3-phosphate => Coenzyme A + LPA(a-13:0/0:0); catalysed by Glycerol-3-phosphate acyltransferase 1, mitochondrial (GPAM)
3. Anteisoheneicosanoyl-CoA + LPA(a-13:0/0:0) => Coenzyme A + PA(a-13:0/a-21:0); catalysed by 1-acyl-sn-glycerol-3-phosphate acyltransferase epsilon (AGPAT5)
4. Cytidine triphosphate + PA(a-13:0/a-21:0) => CDP-DG(a-13:0/a-21:0) + Pyrophosphate; catalysed by Phosphatidate cytidylyltransferase 2 (CDS2); EC 2.7.7.41
5. CDP-DG(a-13:0/a-21:0) + Glycerol 3-phosphate => Cytidine monophosphate + PGP(a-13:0/a-21:0); catalysed by CDP-diacylglycerol--glycerol-3-phosphate 3-phosphatidyltransferase, mitochondrial (PGS1); EC 2.7.8.5
6. PGP(a-13:0/a-21:0) + Water => PG(a-13:0/a-21:0) + Phosphate; catalysed by Phosphatidylglycerophosphatase and protein-tyrosine phosphatase 1 (PTPMT1)
7. PG(a-13:0/a-21:0) + CDP-DG(a-13:0/a-13:0) => Cytidine monophosphate + CL(a-13:0/a-21:0/a-13:0/a-13:0); catalysed by Cardiolipin synthase (CRLS1)

Linked pathways:
Glycolysis via Dihydroxyacetone phosphate

Proteins:
Phosphatidate cytidylyltransferase 2 (CDS2, O95674); Cardiolipin synthase (CRLS1, Q9UJA2); CDP-diacylglycerol--glycerol-3-phosphate 3-phosphatidyltransferase, mitochondrial (PGS1, Q32NB8); Glycerol-3-phosphate acyltransferase 1, mitochondrial (GPAM, Q9HCL2); Glycerol-3-phosphate dehydrogenase [NAD(+)], cytoplasmic (GPD1, P21695); Phosphatidylglycerophosphatase and protein-tyrosine phosphatase 1 (PTPMT1, Q8WUK0); 1-acyl-sn-glycerol-3-phosphate acyltransferase epsilon (AGPAT5, Q9NUQ2)

Metabolites:
Anteisoheneicosanoyl-CoA; Anteisotridecanoyl-CoA; CDP-DG(a-13:0/a-13:0); CDP-DG(a-13:0/a-21:0); CL(a-13:0/a-21:0/a-13:0/a-13:0); Coenzyme A; Cytidine monophosphate; Cytidine triphosphate; Dihydroxyacetone phosphate; Glycerol 3-phosphate; Hydrogen Ion; LPA(a-13:0/0:0); NAD; NADH; PA(a-13:0/a-21:0); PG(a-13:0/a-21:0); PGP(a-13:0/a-21:0); Phosphate; Pyrophosphate; Water

References:
PMID 16678169, PMID 21173190, PMID 22409430, PMID 18238778, PMID 16460752, PMID 24549054, PMID 7772607, PMID 14702039, PMID 17974005